eugenol and isoeugenol biosynthesis in an organism or community that the file does not name
Subsystem of soybeangeorge (diCenzo-Lab/011_2023_Soybean_FBA), a genome-scale metabolic model of an organism or community that the file does not name. It holds 3 reactions and 20 genes.
The model file names no subsystems; reactions are grouped by the subsystem or pathway that their identifiers have in BiGG, VMH, KEGG or MetaCyc, so a group may be only a fragment of its pathway.

- acetyl-CoA + CONIFERYL-ALCOHOL c => coenzyme A + coniferyl acetate in the cytosol. coniferyl alcohol acetyltransferase, encoded by GN7V-42237 or GN7V-46296 or GN7V-51838 or GN7V-53528 or GN7V-57304 or GN7V-59165 or GN7V-63481.
- NADPH + coniferyl acetate => NADP+ + ACET c + eugenol in the cytosol. eugenol synthase, encoded by GN7V-59499 or GN7V-63047 or GN7V-58957 or GN7V-51637 or GN7V-62787 or GN7V-50843 or GN7V-62776 or GN7V-59905 or GN7V-41262 or GN7V-59172 or GN7V-58694 or GN7V-54431 or GN7V-59118.
- NADPH + coniferyl acetate => NADP+ + isoeugenol + ACET c in the cytosol. eugenol:NADP+ oxidoreductase (coniferyl acetate reducing), no gene assigned.